1496.2554.PATRIC.KEGGprot.bhi (csbl/cdifficile_diet_interactions): Terpenoid backbone biosynthesis
Organism: an organism or community that the file does not name
15 reactions and 14 genes.
The model file names no subsystems; reactions are grouped by the subsystem or pathway that their identifiers have in BiGG, VMH, KEGG or MetaCyc, so a group may be only a fragment of its pathway.
The model names genes by KEGG entries, such as psim:KR76_10670. These are probably homologs, not this organism's own genes.

reaction | equation | compartment | EC | gene rule | PMID
1-Deoxy-D-xylulose-5-phosphate isomeroreductase | 2-C-methyl-D-erythritol4-phosphate + NADP <=> 1-deoxy-D-xylulose5-phosphate + NADPH + H+ | cytosol | 1.1.1.267 | psim:KR76_10670 or cdf:CD630_21300 | -
Cdp-Me Kinase | 4--cytidine5-diphospho-2-C-methyl-D-erythritol + ATP <=> 2-phospho-4--cytidine5-diphospho-2-C-methyl-D-erythritol + ADP + H+ | cytosol | 2.7.1.148 | cdf:CD630_35660 | -
(E)-4-hydroxy-3-methylbut-2-en-1-yl-diphosphate:oxidized ferredoxin | 2-C-methyl-D-erythritol2-4-cyclodiphosphate + 2 H+ + 2 Reducedferredoxin <=> H2O + 1-Hydroxy-2-methyl-2-butenyl 4-diphosphate + 2 Oxidizedferredoxin | cytosol | 1.17.7.1 | cdf:CD630_21280 | -
(E)-4-hydroxy-3-methylbut-2-en-1-yl diphosphate reductase | 1-Hydroxy-2-methyl-2-butenyl 4-diphosphate + NADH + H+ => H2O + NAD + DMAPP | cytosol | 1.17.1.2 | sth:STH1670 or cdf:CD630_18180 or tfr:BR63_04245 | -
(2E,6E)-farnesyl diphosphate synthetase | DMAPP + Isopentenyldiphosphate => PPi + H+ + Geranyldiphosphate | cytosol | 2.5.1.1 | cdf:CD630_12050 | -
(2E,6E)-farnesyl diphosphate synthase | Isopentenyldiphosphate + Geranyldiphosphate => Farnesyldiphosphate + PPi + H+ | cytosol | 2.5.1.10 | cdf:CD630_12050 | -
Trans,Trans-Farnesyl-Diphosphate:Isopentenyl-Diphosphate Farnesyltranstransferase | Isopentenyldiphosphate + Farnesyldiphosphate => Geranylgeranyl diphosphate + PPi + H+ | cytosol | 2.5.1.29 | cdf:CD630_12050 | -
Heppp Synthase | 4 Isopentenyldiphosphate + Farnesyldiphosphate => all-trans-Heptaprenyl diphosphate + 4 PPi + 4 H+ | cytosol | 2.5.1.30 | cdf:CD630_32720 or sth:STH903 | -
Isopentenylpyrophosphate Isomerase | Isopentenyldiphosphate <=> DMAPP | cytosol | 5.3.3.2 | mcol:MCOLE_v1c04920 | -
(E)-4-hydroxy-3-methylbut-2-en-1-yl diphosphate reductase | NADPH + H+ + 1-Hydroxy-2-methyl-2-butenyl 4-diphosphate => H2O + NADP + Isopentenyldiphosphate | cytosol | 1.17.1.2 | sth:STH1670 or cdf:CD630_18180 or tfr:BR63_04245 | -
Di-Trans,Poly-Cis-Decaprenyl-Diphosphate:Isopentenyl-Diphosphate | trans,trans,cis-Geranylgeranyl diphosphate + 7 Isopentenyldiphosphate => 7 PPi + 7 H+ + Bactoprenyl diphosphate | cytosol | 2.5.1.31 | cdf:CD630_21360 or cdf:CD630_27620 | -
Isopentenyl Phosphate Kinase | ATP + H+ + Isopentenyl phosphate <=> ADP + Isopentenyldiphosphate | cytosol | 2.7.4.-, 2.7.4.26 | - | -
2-C-methyl-D-erythritol 2,4-cyclodiphosphate synthase | CMP + 2-C-methyl-D-erythritol2-4-cyclodiphosphate => 2-phospho-4--cytidine5-diphospho-2-C-methyl-D-erythritol | cytosol | 4.6.1.12 | cdf:CD630_00480 | -
ATP:(R)-mevalonate 5-phosphotransferase | Mevalonic acid + ATP <=> 5-phosphomevalonate + ADP + H+ | cytosol | 2.7.1.36 | - | -
(R)-Mevalonate:NAD+ oxidoreductase (CoA-acetylating) | Mevalonic acid + 2 NAD + CoA <=> 2 NADH + 2 H+ + HMG-CoA | cytosol | 1.1.1.88 | - | -